# Metabolic pathways - Pogoniulus pusillus (red-fronted tinkerbird) (part 3 of 12)
KEGG pathway ppus01100
Organism: Pogoniulus pusillus (red-fronted tinkerbird) (Eukaryotes > Animals > Birds > other Telluraves)
Genes are placed on KEGG's reference pathway by orthology. The organism may not use every step.
Only part of this genome's gene assignments is listed here.

[Steroid hormone biosynthesis, cholesterol => pregnenolone => progesterone (module M00107, complete in this genome)]
5) 20alpha,22beta-Dihydroxycholesterol <=> Pregnenolone. 20alpha,22beta-Dihydroxycholesterol + Oxygen + 2 Reduced adrenal ferredoxin + 2 H+ <=> 4-Methylpentanal + Pregnenolone + 2 H2O + 2 Oxidized adrenal ferredoxin (R03933, EC 1.14.15.6). Catalysed by cholesterol monooxygenase (side-chain-cleaving): 135182801.
6) Pregnenolone <=> Progesterone. Pregnenolone + NAD+ <=> Progesterone + NADH + H+ (R02216, EC 1.1.1.145, 5.3.3.1). Catalysed by 3beta-hydroxy-Delta5-steroid dehydrogenase / steroid Delta-isomerase: 135175188.

[C19/C18-Steroid hormone biosynthesis, pregnenolone => androstenedione => estrone (module M00110, complete in this genome)]
1) Pregnenolone <=> 17alpha-Hydroxypregnenolone. Pregnenolone + [Reduced NADPH---hemoprotein reductase] + Oxygen <=> 17alpha-Hydroxypregnenolone + [Oxidized NADPH---hemoprotein reductase] + H2O (R03783, EC 1.14.14.19). Catalysed by steroid 17alpha-monooxygenase / 17alpha-hydroxyprogesterone deacetylase: 135175976.
2) 17alpha-Hydroxypregnenolone <=> Dehydroepiandrosterone. 17alpha-Hydroxypregnenolone + [Reduced NADPH---hemoprotein reductase] + Oxygen <=> Dehydroepiandrosterone + Acetate + [Oxidized NADPH---hemoprotein reductase] + H2O (R08517, EC 1.14.14.32). Catalysed by steroid 17alpha-monooxygenase / 17alpha-hydroxyprogesterone deacetylase: 135175976.
3) Dehydroepiandrosterone <=> Androstenedione. Dehydroepiandrosterone + NAD+ <=> Androstenedione + NADH + H+ (R01837, EC 1.1.1.145, 5.3.3.1). Catalysed by 3beta-hydroxy-Delta5-steroid dehydrogenase / steroid Delta-isomerase: 135175188.
4) Androstenedione <=> 19-Hydroxyandrost-4-ene-3,17-dione. Androstenedione + [Reduced NADPH---hemoprotein reductase] + Oxygen <=> 19-Hydroxyandrost-4-ene-3,17-dione + [Oxidized NADPH---hemoprotein reductase] + H2O (R01840, EC 1.14.14.14). Catalysed by aromatase: 135182962.
5) 19-Hydroxyandrost-4-ene-3,17-dione <=> 19-Oxoandrost-4-ene-3,17-dione. 19-Hydroxyandrost-4-ene-3,17-dione + [Reduced NADPH---hemoprotein reductase] + Oxygen <=> 19-Oxoandrost-4-ene-3,17-dione + [Oxidized NADPH---hemoprotein reductase] + 2 H2O (R04759, EC 1.14.14.14). Catalysed by aromatase: 135182962.
6) 19-Oxoandrost-4-ene-3,17-dione <=> Estrone. 19-Oxoandrost-4-ene-3,17-dione + Oxygen + [Reduced NADPH---hemoprotein reductase] <=> Estrone + Formate + [Oxidized NADPH---hemoprotein reductase] + H2O (R02351, EC 1.14.14.14). Catalysed by aromatase: 135182962.

[Ascorbate biosynthesis, animals, glucose-1P => ascorbate (module M00129, complete in this genome)]
1) D-Glucose 1-phosphate <=> UDP-glucose. UTP + D-Glucose 1-phosphate <=> Diphosphate + UDP-glucose (R00289, EC 2.7.7.9). Catalysed by UTP--glucose-1-phosphate uridylyltransferase: UGP2 (135176880).
2) UDP-glucose <=> UDP-glucuronate. Reaction R00286 (UGDH), as in step 1 of module M00014.
3) UDP-glucuronate <=> beta-D-Glucuronoside. Reaction R01383.
4) beta-D-Glucuronoside <=> D-Glucuronate. Reaction R01478 (GUSB, KL), as in step 3 of module M00014.
5) D-Glucuronate <=> L-Gulonate. Reaction R01481 (AKR1A1), as in step 4 of module M00014.
6) L-Gulonate <=> L-Gulono-1,4-lactone. L-Gulono-1,4-lactone + H2O <=> L-Gulonate (R02933, EC 3.1.1.17). Catalysed by gluconolactonase: 135175679.
7) L-Gulono-1,4-lactone => Ascorbate. L-Gulono-1,4-lactone + Oxygen <=> L-xylo-Hexulonolactone + Hydrogen peroxide (R03184, EC 1.1.3.8). Catalysed by L-gulonolactone oxidase: 135177010. Then: Ascorbate <=> L-xylo-Hexulonolactone (R00647). Non-enzymatic. Alternatively: L-Gulono-1,4-lactone + Oxygen <=> Ascorbate + Hydrogen peroxide (R10053, EC 1.1.3.8). Catalysed by L-gulonolactone oxidase: 135177010.

[Pyrimidine degradation, uracil => beta-alanine, thymine => 3-aminoisobutanoate (module M00046, complete in this genome)]
1) Uracil <=> 5,6-Dihydrouracil. 5,6-Dihydrouracil + NADP+ <=> Uracil + NADPH + H+ (R00978, EC 1.3.1.2). Catalysed by dihydropyrimidine dehydrogenase (NADP+): DPYD (135177409).
2) 5,6-Dihydrouracil <=> 3-Ureidopropionate. 5,6-Dihydrouracil + H2O <=> 3-Ureidopropionate (R02269, EC 3.5.2.2). Catalysed by dihydropyrimidinase: DPYS (135181177).
3) 3-Ureidopropionate <=> beta-Alanine. 3-Ureidopropionate + H2O <=> beta-Alanine + CO2 + Ammonia (R00905, EC 3.5.1.6). Catalysed by beta-ureidopropionase: UPB1 (135188848).
4) New starting compound: Thymine <=> (R)-5,6-Dihydrothymine. (R)-5,6-Dihydrothymine + NADP+ <=> Thymine + NADPH + H+ (R01415, EC 1.3.1.2). Catalysed by dihydropyrimidine dehydrogenase (NADP+): DPYD.
5) (R)-5,6-Dihydrothymine <=> (R)-3-Ureidoisobutyrate. (R)-5,6-Dihydrothymine + H2O <=> (R)-3-Ureidoisobutyrate (R03055, EC 3.5.2.2). Catalysed by dihydropyrimidinase: DPYS.
6) (R)-3-Ureidoisobutyrate <=> (R)-3-Amino-2-methylpropanoate. (R)-3-Ureidoisobutyrate + H2O <=> (R)-3-Amino-2-methylpropanoate + CO2 + Ammonia (R04666, EC 3.5.1.6). Catalysed by beta-ureidopropionase: UPB1.

[Tetrahydrobiopterin biosynthesis, GTP => BH4 (module M00842, complete in this genome)]
1) GTP <=> Formamidopyrimidine nucleoside triphosphate. GTP + H2O <=> Formamidopyrimidine nucleoside triphosphate (R00428, EC 3.5.4.16). Catalysed by GTP cyclohydrolase IA: GCH1 (135176783).
2) Formamidopyrimidine nucleoside triphosphate <=> 2,5-Diaminopyrimidine nucleoside triphosphate. Formamidopyrimidine nucleoside triphosphate + H2O <=> 2,5-Diaminopyrimidine nucleoside triphosphate + Formate (R05046, EC 3.5.4.16). Catalysed by GTP cyclohydrolase IA: GCH1.
3) 2,5-Diaminopyrimidine nucleoside triphosphate <=> 2,5-Diamino-6-(5'-triphosphoryl-3',4'-trihydroxy-2'-oxopentyl)-amino-4-oxopyrimidine (R05048, EC 3.5.4.16). Catalysed by GTP cyclohydrolase IA: GCH1.
4) 2,5-Diamino-6-(5'-triphosphoryl-3',4'-trihydroxy-2'-oxopentyl)-amino-4-oxopyrimidine <=> 7,8-Dihydroneopterin 3'-triphosphate. 7,8-Dihydroneopterin 3'-triphosphate + H2O <=> 2,5-Diamino-6-(5'-triphosphoryl-3',4'-trihydroxy-2'-oxopentyl)-amino-4-oxopyrimidine (R04639, EC 3.5.4.16). Catalysed by GTP cyclohydrolase IA: GCH1.
5) 7,8-Dihydroneopterin 3'-triphosphate <=> 6-Pyruvoyltetrahydropterin. 7,8-Dihydroneopterin 3'-triphosphate <=> 6-Pyruvoyltetrahydropterin + Triphosphate (R04286, EC 4.2.3.12). Catalysed by 6-pyruvoyltetrahydropterin/6-carboxytetrahydropterin synthase: PTS (135191066).
6) 6-Pyruvoyltetrahydropterin <=> Tetrahydrobiopterin. Tetrahydrobiopterin + 2 NADP+ <=> 6-Pyruvoyltetrahydropterin + 2 NADPH + 2 H+ (R08208, EC 1.1.1.153). Catalysed by sepiapterin reductase: SPR (135179804).

[Pyrimidine deoxyribonucleotide biosynthesis, UDP => dTTP (module M00938, complete in this genome)]
1) UDP <=> dUDP. Reaction R02018 (RRM1, RRM2, RRM2B), as in step 7 of module M00053.
2) dUDP <=> dUTP. Reaction R02331 (135180637, AK9), as in step 8 of module M00053.
3) dUTP <=> dUMP. dUTP + H2O <=> dUMP + Diphosphate (R02100, EC 3.6.1.23). Catalysed by dUTP diphosphatase: DUT (135182974), 135192953.
4) dUMP <=> dTMP. dUMP + 5,10-Methylenetetrahydrofolate <=> Dihydrofolate + dTMP (R02101, EC 2.1.1.45). Catalysed by thymidylate synthase: TYMS (135189781).
5) dTMP <=> dTDP. ATP + dTMP <=> ADP + dTDP (R02094, EC 2.7.4.9). Catalysed by dTMP kinase: DTYMK (135186743).
6) dTDP <=> dTTP. ATP + dTDP <=> ADP + dTTP (R02093, EC 2.7.4.6). Catalysed by nucleoside-diphosphate kinase: 135180637; adenylate/nucleoside-diphosphate kinase: AK9.

[C19-Steroid hormone biosynthesis, pregnenolone => testosterone => dihydrotestosterone (module M00976, complete in this genome)]
1) Pregnenolone <=> 17alpha-Hydroxypregnenolone. Reaction R03783 (135175976), as in step 1 of module M00110.
2) 17alpha-Hydroxypregnenolone <=> Dehydroepiandrosterone. Reaction R08517 (135175976), as in step 2 of module M00110.
3) Dehydroepiandrosterone <=> Androstenedione. Reaction R01837 (135175188), as in step 3 of module M00110.
4) Androstenedione <=> Testosterone. Testosterone + NAD+ <=> Androstenedione + NADH + H+ (R01836, EC 1.1.1.239). Catalysed by 17beta-estradiol 17-dehydrogenase / 3alpha(17beta)-hydroxysteroid dehydrogenase (NAD+): HSD17B2 (135184342). Alternatively: Testosterone + NADP+ <=> Androstenedione + NADPH + H+ (R01838, EC 1.1.1.64). Catalysed by testosterone 17beta-dehydrogenase (NADP+): HSD17B3 (135193064).
5) Testosterone <=> Dihydrotestosterone. Dihydrotestosterone + NADP+ <=> Testosterone + NADPH + H+ (R02497, EC 1.3.1.22). Catalysed by 3-oxo-5-alpha-steroid 4-dehydrogenase 1: SRD5A1 (135184965); 3-oxo-5-alpha-steroid 4-dehydrogenase 2: SRD5A2 (135183554); 3-oxo-5-alpha-steroid 4-dehydrogenase 3 / polyprenol reductase: SRD5A3 (135178374).

[Urea cycle (module M00029, complete in this genome)]
1) Ammonia <=> Carbamoyl phosphate. 2 ATP + Ammonia + CO2 + H2O <=> 2 ADP + Orthophosphate + Carbamoyl phosphate (R00149, EC 6.3.4.16). Catalysed by carbamoyl-phosphate synthase (ammonia): CPS1 (135186284).
2) Carbamoyl phosphate + L-Ornithine <=> L-Citrulline. Carbamoyl phosphate + L-Ornithine <=> Orthophosphate + L-Citrulline (R01398, EC 2.1.3.3). Catalysed by ornithine carbamoyltransferase: OTC (135179869).
3) L-Citrulline + L-Aspartate <=> N-(L-Arginino)succinate. ATP + L-Citrulline + L-Aspartate <=> AMP + Diphosphate + N-(L-Arginino)succinate (R01954, EC 6.3.4.5). Catalysed by argininosuccinate synthase: ASS1 (135190135).
4) N-(L-Arginino)succinate <=> L-Arginine + Fumarate. N-(L-Arginino)succinate <=> Fumarate + L-Arginine (R01086, EC 4.3.2.1). Catalysed by argininosuccinate lyase: 135187257.
5) L-Arginine <=> L-Ornithine + Urea. L-Arginine + H2O <=> L-Ornithine + Urea (R00551, EC 3.5.3.1). Catalysed by arginase: ARG2 (135175556).

[Guanine ribonucleotide biosynthesis, IMP => GDP,GTP (module M00050, complete in this genome)]
1) IMP <=> Xanthosine 5'-phosphate. IMP + NAD+ + H2O <=> Xanthosine 5'-phosphate + NADH + H+ (R01130, EC 1.1.1.205). Catalysed by IMP dehydrogenase: 135175007, IMPDH2 (135182611).
2) Xanthosine 5'-phosphate <=> GMP. ATP + Xanthosine 5'-phosphate + Ammonia <=> AMP + Diphosphate + GMP (R01230, EC 6.3.5.2). Catalysed by GMP synthase (glutamine-hydrolysing): GMPS (135186960). Alternatively: ATP + Xanthosine 5'-phosphate + L-Glutamine + H2O <=> AMP + Diphosphate + GMP + L-Glutamate (R01231, EC 6.3.5.2). Catalysed by GMP synthase (glutamine-hydrolysing): GMPS.
3) GMP <=> GDP. ATP + GMP <=> ADP + GDP (R00332, EC 2.7.4.8). Catalysed by guanylate kinase: GUK1 (135185581).
4) GDP <=> GTP. ATP + GDP <=> ADP + GTP (R00330, EC 2.7.4.6). Catalysed by nucleoside-diphosphate kinase: 135180637; adenylate/nucleoside-diphosphate kinase: AK9.

[Pyrimidine ribonucleotide biosynthesis, UMP => UDP/UTP,CDP/CTP (module M00052, complete in this genome)]
1) UMP <=> UDP. ATP + UMP <=> ADP + UDP (R00158, EC 2.7.4.14). Catalysed by UMP-CMP kinase: CMPK1 (135177505).
2) UDP <=> UTP. ATP + UDP <=> ADP + UTP (R00156, EC 2.7.4.6). Catalysed by nucleoside-diphosphate kinase: 135180637; adenylate/nucleoside-diphosphate kinase: AK9.
3) UTP <=> CTP. ATP + UTP + Ammonia <=> ADP + Orthophosphate + CTP (R00571, EC 6.3.4.2). Catalysed by CTP synthase: CTPS2 (135179937), CTPS1 (135190706). Alternatively: ATP + UTP + L-Glutamine + H2O <=> ADP + Orthophosphate + CTP + L-Glutamate (R00573, EC 6.3.4.2). Catalysed by CTP synthase: CTPS2, CTPS1.
4) CTP <=> CDP. ATP + CDP <=> ADP + CTP (R00570, EC 2.7.4.6). Catalysed by nucleoside-diphosphate kinase: 135180637; adenylate/nucleoside-diphosphate kinase: AK9.

[C1-unit interconversion, eukaryotes (module M00141, complete in this genome)]
1) Tetrahydrofolate <=> 5,10-Methylenetetrahydrofolate. 5,10-Methylenetetrahydrofolate + Glycine + H2O <=> Tetrahydrofolate + L-Serine (R00945, EC 2.1.2.1). Catalysed by glycine hydroxymethyltransferase: SHMT2 (135174289), SHMT1 (135180794).
2) 5,10-Methylenetetrahydrofolate <=> 5,10-Methenyltetrahydrofolate. 5,10-Methylenetetrahydrofolate + NADP+ <=> 5,10-Methenyltetrahydrofolate + NADPH (R01220, EC 1.5.1.5). Catalysed by methylenetetrahydrofolate dehydrogenase (NADP+) / methenyltetrahydrofolate cyclohydrolase / formyltetrahydrofolate synthetase: MTHFD1 (135182997). Alternatively: 5,10-Methylenetetrahydrofolate + NAD+ <=> 5,10-Methenyltetrahydrofolate + NADH (R01218, EC 1.5.1.15). Catalysed by methylenetetrahydrofolate dehydrogenase(NAD+) / 5,10-methenyltetrahydrofolate cyclohydrolase: MTHFD2L (135178635), MTHFD2 (135192520).
3) 5,10-Methenyltetrahydrofolate <=> 10-Formyltetrahydrofolate. 5,10-Methenyltetrahydrofolate + H2O <=> 10-Formyltetrahydrofolate + H+ (R01655, EC 3.5.4.9). Catalysed by methylenetetrahydrofolate dehydrogenase (NADP+) / methenyltetrahydrofolate cyclohydrolase / formyltetrahydrofolate synthetase: MTHFD1; methylenetetrahydrofolate dehydrogenase(NAD+) / 5,10-methenyltetrahydrofolate cyclohydrolase: MTHFD2L, MTHFD2.
4) 10-Formyltetrahydrofolate <=> Tetrahydrofolate. Tetrahydrofolate + Formate + ATP <=> ADP + Orthophosphate + 10-Formyltetrahydrofolate (R00943, EC 6.3.4.3). Catalysed by methylenetetrahydrofolate dehydrogenase (NADP+) / methenyltetrahydrofolate cyclohydrolase / formyltetrahydrofolate synthetase: MTHFD1; monofunctional C1-tetrahydrofolate synthase, mitochondrial: MTHFD1L (135189253).

[Catecholamine biosynthesis, tyrosine => dopamine => noradrenaline => adrenaline (module M00042, complete in this genome)]
1) L-Tyrosine <=> 3,4-Dihydroxy-L-phenylalanine. L-Tyrosine + Oxygen <=> 3,4-Dihydroxy-L-phenylalanine + H2O (R00731, EC 1.14.18.1). Catalysed by tyrosinase: TYR (135173518). Alternatively: Tetrahydrobiopterin + L-Tyrosine + Oxygen <=> 3,4-Dihydroxy-L-phenylalanine + Dihydrobiopterin + H2O (R01815, EC 1.14.16.2). Catalysed by tyrosine 3-monooxygenase: 135181620, TH (135186309).
2) 3,4-Dihydroxy-L-phenylalanine <=> Dopamine. 3,4-Dihydroxy-L-phenylalanine <=> Dopamine + CO2 (R02080, EC 4.1.1.28). Catalysed by aromatic-L-amino-acid/L-tryptophan decarboxylase: DDC (135184735).
3) Dopamine <=> L-Noradrenaline. Dopamine + 2 Ascorbate + Oxygen <=> L-Noradrenaline + 2 Monodehydroascorbate + H2O (R02535, EC 1.14.17.1). Catalysed by dopamine beta-monooxygenase: DBH (135190047).
4) L-Noradrenaline <=> L-Adrenaline. S-Adenosyl-L-methionine + L-Noradrenaline <=> S-Adenosyl-L-homocysteine + L-Adrenaline (R02533, EC 2.1.1.28). Catalysed by phenylethanolamine N-methyltransferase: PNMT (135191700).

[Sphingosine biosynthesis (module M00099, complete in this genome)]
1) Palmitoyl-CoA <=> 3-Dehydrosphinganine. Palmitoyl-CoA + L-Serine <=> 3-Dehydrosphinganine + CoA + CO2 (R01281, EC 2.3.1.50). Catalysed by serine palmitoyltransferase: SPTLC3 (135177124), SPTLC2 (135179160), SPTLC1 (135193106).
2) 3-Dehydrosphinganine <=> Sphinganine. Sphinganine + NADP+ <=> 3-Dehydrosphinganine + NADPH + H+ (R02978, EC 1.1.1.102). Catalysed by 3-dehydrosphinganine reductase: KDSR (135184787).
3) Sphinganine <=> Dihydroceramide. Acyl-CoA + Sphinganine <=> CoA + Dihydroceramide (R06517, EC 2.3.1.291, 2.3.1.297, 2.3.1.298, 2.3.1.299). Catalysed by sphingoid base N-stearoyltransferase: CERS1 (135192153); sphingoid base N-palmitoyltransferase: CERS5 (135174275), CERS6 (135186145); very-long-chain ceramide synthase / ultra-long-chain ceramide synthase: CERS3 (135183140).
4) Dihydroceramide <=> N-Acylsphingosine. Dihydroceramide + 2 Ferrocytochrome b5 + Oxygen + 2 H+ <=> N-Acylsphingosine + 2 Ferricytochrome b5 + 2 H2O (R06519, EC 1.14.19.17). Catalysed by sphingolipid 4-desaturase/C4-monooxygenase: DEGS1 (135186657), DEGS2 (135192162).
5) N-Acylsphingosine <=> Sphingosine. N-Acylsphingosine + H2O <=> Fatty acid + Sphingosine (R01494, EC 3.5.1.23). Catalysed by alkaline ceramidase: ACER2 (135173356), ACER1 (135192133); acid ceramidase: ASAH1 (135178265); neutral ceramidase: 135176507.

[Keratan sulfate degradation (module M00079, complete in this genome)]
1) Keratan sulfate <=> (Gal)2 (GlcNAc)2 (S)3. Reaction R07805.
2) (Gal)2 (GlcNAc)2 (S)3 <=> (Gal)2 (GlcNAc)2 (S)2. G01945 + H2O <=> G01977 + Sulfate (R07806, EC 3.1.6.4). Catalysed by N-acetylgalactosamine-6-sulfatase: GALNS (135184402).
3) (Gal)2 (GlcNAc)2 (S)2 <=> (Gal)1 (GlcNAc)2 (S)2. G01977 + H2O <=> G13073 + D-Galactose (R07807, EC 3.2.1.23). Catalysed by beta-galactosidase: GLB1 (135189360).
4) (Gal)1 (GlcNAc)2 (S)2 <=> (Gal)1 (GlcNAc)2 (S)1. G13073 + H2O <=> G13074 + Sulfate (R07808, EC 3.1.6.14). Catalysed by N-acetylglucosamine-6-sulfatase: GNS.
5) (Gal)1 (GlcNAc)2 (S)1 <=> (Gal)1 (GlcNAc)1 (S)1. G13074 + H2O <=> G01391 + N-Acetyl-D-glucosamine (R07809, EC 3.2.1.52). Catalysed by hexosaminidase: HEXB (135173692), HEXA (135182779).
* Alternative to steps 4-5: (Gal)1 (GlcNAc)2 (S)2 <=> (Gal)1 (GlcNAc)1 (S)1. G13073 + H2O <=> G01391 + N-Acetyl-D-glucosamine 6-sulfate (R07810, EC 3.2.1.52). Catalysed by hexosaminidase: HEXB, HEXA.

[Molybdenum cofactor biosynthesis, GTP => molybdenum cofactor (module M00880, complete in this genome)]
1) GTP <=> (8S)-3',8-Cyclo-7,8-dihydroguanosine 5'-triphosphate. GTP + S-Adenosyl-L-methionine + Reduced acceptor <=> (8S)-3',8-Cyclo-7,8-dihydroguanosine 5'-triphosphate + 5'-Deoxyadenosine + L-Methionine + Acceptor (R09394, EC 4.1.99.22). Catalysed by GTP 3',8-cyclase / cyclic pyranopterin monophosphate synthase: MOCS1 (135183386).
2) (8S)-3',8-Cyclo-7,8-dihydroguanosine 5'-triphosphate <=> Precursor Z. (8S)-3',8-Cyclo-7,8-dihydroguanosine 5'-triphosphate + H2O <=> Precursor Z + Diphosphate (R11372, EC 4.6.1.17). Catalysed by GTP 3',8-cyclase / cyclic pyranopterin monophosphate synthase: MOCS1.
3) Precursor Z <=> Molybdopterin. Precursor Z + 2 Thiocarboxy-[sulfur-carrier protein] <=> Molybdopterin + 2 Sulfur-carrier protein (R09395, EC 2.8.1.12). Catalysed by molybdopterin synthase catalytic subunit: MOCS2 (135173626).
4) Molybdopterin <=> Adenylated molybdopterin. ATP + Molybdopterin <=> Diphosphate + Adenylated molybdopterin (R09726, EC 2.7.7.75). Catalysed by gephyrin: GPHN (135177378).
5) Adenylated molybdopterin <=> Molybdoenzyme molybdenum cofactor. Adenylated molybdopterin + Molybdate <=> Molybdoenzyme molybdenum cofactor + AMP + H2O (R09735, EC 2.10.1.1). Catalysed by gephyrin: GPHN.

[Guanine ribonucleotide degradation, GMP => Urate (module M00959, complete in this genome)]
1) GMP <=> Guanosine. GMP + H2O <=> Guanosine + Orthophosphate (R01227, EC 3.1.3.5). Catalysed by 5'-nucleotidase: NT5C2, NT5C1B, NT5C, NT5M, 135185940, NT5C1A, 135192359; 5'-nucleotidase: NT5E.
2) Guanosine <=> Guanine. Guanosine + Orthophosphate <=> Guanine + alpha-D-Ribose 1-phosphate (R02147, EC 2.4.2.1). Catalysed by purine-nucleoside phosphorylase: PNP; purine-nucleoside/S-methyl-5'-thioadenosine phosphorylase / adenosine deaminase: LACC1.
3) Guanine <=> Xanthine. Guanine + H2O <=> Xanthine + Ammonia (R01676, EC 3.5.4.3). Catalysed by guanine deaminase: GDA (135193037).
4) Xanthine <=> Urate. Reaction R02103 (XDH), as in step 7 of module M00958. Alternatively: Reaction R02107 (XDH), as in step 7 of module M00958.

[CMP-Neu5Ac/Neu5Gc biosynthesis, animals, UDP-GlcNAc => CMP-Neu5Ac => CMP-Neu5Gc (module M00955, complete in this genome)]
1) UDP-N-acetyl-alpha-D-glucosamine <=> N-Acetyl-D-mannosamine. UDP-N-acetyl-alpha-D-glucosamine + H2O <=> N-Acetyl-D-mannosamine + UDP (R00414, EC 3.2.1.183). Catalysed by bifunctional UDP-N-acetylglucosamine 2-epimerase / N-acetylmannosamine kinase: GNE (135192929).
2) N-Acetyl-D-mannosamine <=> N-Acetyl-D-mannosamine 6-phosphate. ATP + N-Acetyl-D-mannosamine <=> ADP + N-Acetyl-D-mannosamine 6-phosphate (R02705, EC 2.7.1.60). Catalysed by bifunctional UDP-N-acetylglucosamine 2-epimerase / N-acetylmannosamine kinase: GNE.
3) N-Acetyl-D-mannosamine 6-phosphate <=> N-Acetylneuraminate 9-phosphate. N-Acetylneuraminate 9-phosphate + Orthophosphate <=> N-Acetyl-D-mannosamine 6-phosphate + Phosphoenolpyruvate + H2O (R04435, EC 2.5.1.56, 2.5.1.57). Catalysed by sialic acid synthase: NANS (135173207).
4) N-Acetylneuraminate 9-phosphate <=> N-Acetylneuraminate. N-Acetylneuraminate 9-phosphate + H2O <=> N-Acetylneuraminate + Orthophosphate (R01805, EC 3.1.3.29). Catalysed by N-acylneuraminate-9-phosphatase: NANP (135183575).
5) N-Acetylneuraminate <=> CMP-N-acetylneuraminate. CTP + N-Acetylneuraminate <=> Diphosphate + CMP-N-acetylneuraminate (R01117, EC 2.7.7.43). Catalysed by N-acylneuraminate/3-deoxy-D-glycero-D-galacto-nononate cytidylyltransferase: CMAS (135182123).
6) CMP-N-acetylneuraminate <=> CMP-N-glycoloylneuraminate. Reaction R01115.

[Thyroid hormone biosynthesis, tyrosine => triiodothyronine/thyroxine (module M00043, complete in this genome)]
1) L-Tyrosine <=> 3-Iodo-L-tyrosine. Hydroiodic acid + 3-Iodo-L-tyrosine <=> Iodine + L-Tyrosine (R03539, EC 1.11.1.8). Catalysed by thyroid peroxidase: TPO (135177071).
2) 3-Iodo-L-tyrosine <=> 3,5-Diiodo-L-tyrosine. Hydroiodic acid + 3,5-Diiodo-L-tyrosine <=> 3-Iodo-L-tyrosine + Iodine (R03973, EC 1.11.1.8). Catalysed by thyroid peroxidase: TPO.
3) 3,5-Diiodo-L-tyrosine <=> Triiodothyronine. 3-Iodo-L-tyrosine + 3,5-Diiodo-L-tyrosine + Hydrogen peroxide <=> Triiodothyronine + Dehydroalanine + 2 H2O (R03953, EC 1.11.1.8). Catalysed by thyroid peroxidase: TPO.
4) From the product of step 2: 3,5-Diiodo-L-tyrosine <=> Thyroxine. 2 3,5-Diiodo-L-tyrosine + Hydrogen peroxide <=> Thyroxine + Dehydroalanine + 2 H2O (R03208, EC 1.11.1.8). Catalysed by thyroid peroxidase: TPO.

[Adenine ribonucleotide biosynthesis, IMP => ADP,ATP (module M00049, complete in this genome)]
1) IMP <=> N6-(1,2-Dicarboxyethyl)-AMP. GTP + IMP + L-Aspartate <=> GDP + Orthophosphate + N6-(1,2-Dicarboxyethyl)-AMP (R01135, EC 6.3.4.4). Catalysed by adenylosuccinate synthase: ADSS2 (135183538), ADSS1 (135185861).
2) N6-(1,2-Dicarboxyethyl)-AMP <=> AMP. N6-(1,2-Dicarboxyethyl)-AMP <=> Fumarate + AMP (R01083, EC 4.3.2.2). Catalysed by adenylosuccinate lyase: ADSL (135181805).
3) AMP => ADP. ATP + AMP <=> 2 ADP (R00127, EC 2.7.4.3). Catalysed by adenylate kinase: AK7 (135174640), AK4 (135177450), AK5 (135177604), AK1 (135190170), AK8 (135190310), AK2 (135190841); adenylate kinase: AK6 (135173237); adenylate/nucleoside-diphosphate kinase: AK9. Alternatively: Nucleoside triphosphate + AMP <=> NDP + ADP (R00333, EC 2.7.4.10). Catalysed by nucleoside-triphosphate--adenylate kinase: AK3 (135173353).
4) ADP <=> ATP. ATP + NDP <=> ADP + Nucleoside triphosphate (R00331, EC 2.7.4.6). Catalysed by nucleoside-diphosphate kinase: 135180637; adenylate/nucleoside-diphosphate kinase: AK9.

[Inositol phosphate metabolism, PI=> PIP2 => Ins(1,4,5)P3 => Ins(1,3,4,5)P4 (module M00130, complete in this genome)]
1) 1-Phosphatidyl-D-myo-inositol <=> 1-Phosphatidyl-1D-myo-inositol 4-phosphate. ATP + 1-Phosphatidyl-D-myo-inositol <=> ADP + 1-Phosphatidyl-1D-myo-inositol 4-phosphate (R03361, EC 2.7.1.67). Catalysed by phosphatidylinositol 4-kinase A: PI4KA (135188944); phosphatidylinositol 4-kinase type 2: PI4K2A (135176020), PI4K2B (135179473); phosphatidylinositol 4-kinase B: PI4KB (135192734).
2) 1-Phosphatidyl-1D-myo-inositol 4-phosphate <=> 1-Phosphatidyl-D-myo-inositol 4,5-bisphosphate. ATP + 1-Phosphatidyl-1D-myo-inositol 4-phosphate <=> ADP + 1-Phosphatidyl-D-myo-inositol 4,5-bisphosphate (R03469, EC 2.7.1.68). Catalysed by 1-phosphatidylinositol-4-phosphate 5-kinase: PIP5K1B (135173249), PIP5K1C (135192042).
3) 1-Phosphatidyl-D-myo-inositol 4,5-bisphosphate <=> D-myo-Inositol 1,4,5-trisphosphate. 1-Phosphatidyl-D-myo-inositol 4,5-bisphosphate + H2O <=> D-myo-Inositol 1,4,5-trisphosphate + 1,2-Diacyl-sn-glycerol (R03435, EC 3.1.4.11). Catalysed by phosphatidylinositol phospholipase C, gamma-1: 135181327, PLCG1 (135188458); phosphatidylinositol phospholipase C, delta: PLCD1 (135185558), PLCD4 (135186931), PLCD3 (135191796); phosphatidylinositol phospholipase C, beta: PLCB1 (135176773), PLCB4 (135176775), PLCB2 (135186133); phosphatidylinositol phospholipase C, gamma-2: PLCG2 (135184341); phosphatidylinositol phospholipase C, epsilon: PLCE1 (135176079); phosphatidylinositol phospholipase C, zeta: PLCZ1 (135181986); phosphatidylinositol phospholipase C, eta: PLCH1 (135186776), PLCH2 (135190697).
4) D-myo-Inositol 1,4,5-trisphosphate <=> 1D-myo-Inositol 1,3,4,5-tetrakisphosphate. ATP + D-myo-Inositol 1,4,5-trisphosphate <=> ADP + 1D-myo-Inositol 1,3,4,5-tetrakisphosphate (R03433, EC 2.7.1.127). Catalysed by 1D-myo-inositol-triphosphate 3-kinase: ITPKA (135176744), ITPKB (135186715).

[Melatonin biosynthesis, animals, tryptophan => serotonin => melatonin (module M00037, complete in this genome)]
1) L-Tryptophan <=> 5-Hydroxy-L-tryptophan. Tetrahydrobiopterin + L-Tryptophan + Oxygen <=> 5-Hydroxy-L-tryptophan + Dihydrobiopterin + H2O (R01814, EC 1.14.16.4). Catalysed by tryptophan 5-monooxygenase: TPH1 (135186143), TPH2 (135187505).
2) 5-Hydroxy-L-tryptophan <=> Serotonin. 5-Hydroxy-L-tryptophan <=> Serotonin + CO2 (R02701, EC 4.1.1.28). Catalysed by aromatic-L-amino-acid/L-tryptophan decarboxylase: DDC.
3) Serotonin <=> N-Acetylserotonin. Acetyl-CoA + Serotonin <=> CoA + N-Acetylserotonin (R02911, EC 2.3.1.87). Catalysed by arylalkylamine N-acetyltransferase: AANAT (135179308).
4) N-Acetylserotonin <=> Melatonin. S-Adenosyl-L-methionine + N-Acetylserotonin <=> S-Adenosyl-L-homocysteine + Melatonin (R03130, EC 2.1.1.4). Catalysed by acetylserotonin O-methyltransferase: ASMT (135175617).

[Histidine degradation, histidine => N-formiminoglutamate => glutamate (module M00045, complete in this genome)]
1) L-Histidine <=> Urocanate. L-Histidine <=> Urocanate + Ammonia (R01168, EC 4.3.1.3). Catalysed by histidine ammonia-lyase: HAL (135181525).
2) Urocanate <=> 4-Imidazolone-5-propanoate. 4-Imidazolone-5-propanoate <=> Urocanate + H2O (R02914, EC 4.2.1.49). Catalysed by urocanate hydratase: UROC1 (135182236).
3) 4-Imidazolone-5-propanoate <=> N-Formimino-L-glutamate. 4-Imidazolone-5-propanoate + H2O <=> N-Formimino-L-glutamate (R02288, EC 3.5.2.7). Catalysed by imidazolonepropionase: AMDHD1 (135181524).
4) N-Formimino-L-glutamate <=> N-Formyl-L-glutamate. Reaction R02286.
5) N-Formyl-L-glutamate <=> L-Glutamate. Reaction R00525.
* Alternative to steps 4-5: N-Formimino-L-glutamate <=> L-Glutamate. 5-Formiminotetrahydrofolate + L-Glutamate <=> Tetrahydrofolate + N-Formimino-L-glutamate (R02287, EC 2.1.2.5). Catalysed by glutamate formiminotransferase / formiminotetrahydrofolate cyclodeaminase: FTCD (135187941).

[Glycine cleavage system (module M00621, complete in this genome)]
1) Glycine + Lipoylprotein <=> [Protein]-S8-aminomethyldihydrolipoyllysine + CO2 (R03425, EC 1.4.4.2). Catalysed by glycine cleavage system P protein (glycine dehydrogenase): GLDC (135173512).
2) [Protein]-S8-aminomethyldihydrolipoyllysine + Tetrahydrofolate <=> Dihydrolipoylprotein + 5,10-Methylenetetrahydrofolate + Ammonia (R04125, EC 2.1.2.10). Catalysed by glycine cleavage system T protein (aminomethyltransferase): AMT (135182381).
3) Dihydrolipoylprotein <=> Lipoylprotein. Dihydrolipoylprotein + NAD+ <=> Lipoylprotein + NADH + H+ (R03815, EC 1.8.1.4). Catalysed by dihydrolipoyl dehydrogenase: DLD.
4) From the substrate of step 2: Glycine + Tetrahydrofolate <=> Ammonia + 5,10-Methylenetetrahydrofolate. Glycine + Tetrahydrofolate + NAD+ <=> 5,10-Methylenetetrahydrofolate + Ammonia + CO2 + NADH + H+ (R01221, EC 1.4.1.27). Catalysed by glycine cleavage system P protein (glycine dehydrogenase): GLDC; dihydrolipoyl dehydrogenase: DLD; glycine cleavage system T protein (aminomethyltransferase): AMT; glycine cleavage system H protein: GCSH (135184334).

[Galactose degradation, Leloir pathway, galactose => alpha-D-glucose-1P (module M00632, complete in this genome)]
1) D-Galactose <=> alpha-D-Galactose (R10619, EC 5.1.3.3). Catalysed by aldose 1-epimerase: GALM (135176859).
2) alpha-D-Galactose <=> alpha-D-Galactose 1-phosphate. ATP + alpha-D-Galactose <=> ADP + alpha-D-Galactose 1-phosphate (R01092, EC 2.7.1.6). Catalysed by galactokinase: GALK1 (135179329).
3) alpha-D-Galactose 1-phosphate + UDP-glucose <=> UDP-alpha-D-galactose + D-Glucose 1-phosphate. UDP-glucose + alpha-D-Galactose 1-phosphate <=> D-Glucose 1-phosphate + UDP-alpha-D-galactose (R00955, EC 2.7.7.12). Catalysed by UDPglucose--hexose-1-phosphate uridylyltransferase: GALT (135193027).
4) UDP-alpha-D-galactose <=> UDP-glucose. UDP-glucose <=> UDP-alpha-D-galactose (R00291, EC 5.1.3.2). Catalysed by UDP-glucose 4-epimerase: GALE (135190992).

[Sulfoglycolipids biosynthesis, ceramide/1-alkyl-2-acylglycerol => sulfatide/seminolipid (module M00067, complete in this genome)]
1) N-Acylsphingosine <=> Galactosylceramide. UDP-alpha-D-galactose + N-Acylsphingosine <=> UDP + Galactosylceramide (R01500, EC 2.4.1.47). Catalysed by ceramide galactosyltransferase: 135176503, UGT8 (135178705).
2) Galactosylceramide <=> Sulfatide. 3'-Phosphoadenylyl sulfate + Galactosylceramide <=> Adenosine 3',5'-bisphosphate + Sulfatide (R04017, EC 2.8.2.11). Catalysed by galactosylceramide sulfotransferase: GAL3ST1 (135188845).
3) New starting compound: 1-Alkyl-2-acylglycerol <=> Galactosyl-1-alkyl-2-acylglycerol. 1-Alkyl-2-acylglycerol + UDP-alpha-D-galactose <=> Galactosyl-1-alkyl-2-acylglycerol + UDP (R10804, EC 2.4.1.47). Catalysed by ceramide galactosyltransferase: 135176503, UGT8.
4) Galactosyl-1-alkyl-2-acylglycerol <=> Seminolipid. 3'-Phosphoadenylyl sulfate + Galactosyl-1-alkyl-2-acylglycerol <=> Adenosine 3',5'-bisphosphate + Seminolipid (R10805, EC 2.8.2.11). Catalysed by galactosylceramide sulfotransferase: GAL3ST1.

[Dermatan sulfate degradation (module M00076, complete in this genome)]
1) Dermatan sulfate <=> (GalNAc)2 (GlcA)1 (LIdoA)1 (S)3. Reaction R07820.
2) (GalNAc)2 (GlcA)1 (LIdoA)1 (S)3 <=> (GalNAc)2 (GlcA)1 (LIdoA)1 (S)2. G13041 + H2O <=> G13042 + Sulfate (R07821, EC 3.1.6.13). Catalysed by iduronate 2-sulfatase: IDS.
3) (GalNAc)2 (GlcA)1 (LIdoA)1 (S)2 <=> (GalNAc)2 (GlcA)1 (S)2. G13042 + H2O <=> G12336 + L-Iduronic acid (R07822, EC 3.2.1.76). Catalysed by L-iduronidase: IDUA.
4) (GalNAc)2 (GlcA)1 (S)2 <=> (GalNAc)2 (GlcA)1 (S)1. G12336 + H2O <=> G13043 + Sulfate (R07823, EC 3.1.6.12). Catalysed by arylsulfatase B: ARSB (135173430).
5) (GalNAc)2 (GlcA)1 (S)1 <=> DWA-2. G13043 + H2O <=> DWA-2 + N-Acetylgalactosamine (R07824, EC 3.2.1.35). Catalysed by hyaluronoglucosaminidase: 135175058, 135182216, 135182491.

[Fatty acid biosynthesis, initiation (module M00082, complete in this genome)]
1) Acetyl-CoA <=> Malonyl-CoA. ATP + Acetyl-CoA + HCO3- <=> ADP + Orthophosphate + Malonyl-CoA (R00742, EC 6.4.1.2). Catalysed by acetyl-CoA carboxylase / biotin carboxylase 2: ACACB (135188633); acetyl-CoA carboxylase / biotin carboxylase 1: ACACA (135187296).
2) Malonyl-CoA <=> Malonyl-[acyl-carrier protein]. Malonyl-CoA + Acyl-carrier protein <=> CoA + Malonyl-[acyl-carrier protein] (R01626, EC 2.3.1.39, 2.3.1.85). Catalysed by [acyl-carrier-protein] S-malonyltransferase: MCAT (135187628); fatty acid synthase, animal type: FASN.
3) From the substrate of step 1: Acetyl-CoA <=> Acetyl-[acyl-carrier protein]. Acetyl-CoA + Acyl-carrier protein <=> CoA + Acetyl-[acyl-carrier protein] (R01624, EC 2.3.1.85). Catalysed by fatty acid synthase, animal type: FASN.
4) Acetyl-[acyl-carrier protein] + Malonyl-[acyl-carrier protein] <=> Acetoacetyl-[acp]. Reaction R04355 (FASN, OXSM), as in step 1 of module M00083.

[Triacylglycerol biosynthesis (module M00089, complete in this genome)]
1) sn-Glycerol 3-phosphate <=> 1-Acyl-sn-glycerol 3-phosphate. sn-Glycerol 3-phosphate + Acyl-CoA <=> 1-Acyl-sn-glycerol 3-phosphate + CoA (R00851, EC 2.3.1.15). Catalysed by glycerol-3-phosphate O-acyltransferase 1/2: GPAM (135175926).
2) 1-Acyl-sn-glycerol 3-phosphate <=> Phosphatidate. Phosphatidate + CoA <=> 1-Acyl-sn-glycerol 3-phosphate + Acyl-CoA (R02241, EC 2.3.1.51). Catalysed by lysophosphatidate acyltransferase: 135187498, AGPAT2 (135190020), AGPAT1 (135191696); lysocardiolipin and lysophospholipid acyltransferase: LCLAT1 (135186550); lysophospholipid acyltransferase 1/2: MBOAT2 (135176902), MBOAT1 (135184869); lysophosphatidic acid acyltransferase / lysophosphatidylinositol acyltransferase: AGPAT3 (135180235), AGPAT4 (135183342); lysophosphatidiate acyltransferase: AGPAT5 (135176670).
